CoA synthesis in Streptococcus pneumoniae GA43257
Subsystem of AGORA2 Streptococcus pneumoniae GA43257, a genome-scale metabolic model of Streptococcus pneumoniae GA43257, version 2.01. It holds 9 reactions and 8 genes.

1. acyl-carrier protein synthase (ACPS1), EC 2.7.8.7
   apoprotein + CoA -> acyl carrier protein + H+ + adenosine 3,5-bismonophosphate(4-)  (cytosol)
   Genes: CN15_RS11290

2. 2 dehydropantoate 2 reductase (DPRr), EC 1.1.1.169
   2-Dehydropantoate + H+ + NADPH <-> NADP+ + (R)-Pantoate  (cytosol)
   Genes: CN15_RS05425

3. Pantothenate Kinase (PNTK), EC 2.7.1.33
   ATP + (R)-Pantothenate -> D-4-Phosphopantothenate + ADP + H+  (cytosol)
   Genes: 760816.3.1026_7.peg

4. Phosphopantothenate-Cysteine Ligase (PPNCL3), EC 6.3.2.-, 6.3.2.5
   D-4-Phosphopantothenate + ATP + L-cysteine -> N-((R)-4-Phosphopantothenoyl)-L-cysteine + AMP + H+ + Diphosphate  (cytosol)
   Genes: CN15_RS09020

5. Phosphopantothenoylcysteine Decarboxylase (PPCDC), EC 4.1.1.36
   N-((R)-4-Phosphopantothenoyl)-L-cysteine + H+ -> CO2 + Pantetheine 4-phosphate  (cytosol)
   Genes: 760816.3.1185.peg

6. Phosphopantetheine Adenylyltransferase (Ec 2.7.7.3) (PTPAT)
   ATP + H+ + Pantetheine 4-phosphate -> Dephospho-CoA + Diphosphate  (cytosol)
   Genes: 760816.3.1906_15.peg

7. Dephospho Coenzyme A Kinase (DPCOAK), EC 2.7.1.24
   ATP + Dephospho-CoA -> ADP + CoA + H+  (cytosol)
   Genes: 760816.3.893_12.peg

8. ATP:Pantothenate 4-Phosphotransferase (r0578), EC 2.7.1.33
   ATP + pantetheine <-> ADP + H+ + Pantetheine 4-phosphate  (cytosol)
   Genes: 760816.3.1026_7.peg

9. (R)-4-Phosphopantothenate:L-Cysteine Ligase Ec:6.3.2.5 (r0671)
   D-4-Phosphopantothenate + CTP + L-cysteine -> N-((R)-4-Phosphopantothenoyl)-L-cysteine + CMP + H+ + Diphosphate  (cytosol)
   Genes: 760816.3.1184.peg